CFT073 (PaulineGHG/aucomana): dTDP-4-O-demethyl-beta-L-noviose biosynthesis
Organism: an organism or community that the file does not name
3 reactions and 4 genes.

reaction | equation | compartment | EC | gene rule | PMID
DTDPGLUCOSEPP-RXN: Glucose-1-phosphate thymidylyltransferase | dTTP + H+ + α-D-glucopyranose 1-phosphate → dTDP-α-D-glucose + diphosphate | cytosol | - | (c4709) or (c2489) | -
DTDPGLUCDEHYDRAT-RXN: dTDP-glucose 4,6-dehydratase | dTDP-α-D-glucose → H2O + dTDP-4-dehydro-6-deoxy-α-D-glucopyranose | cytosol | - | c4708 | -
DTDPDEHYDRHAMEPIM-RXN: dTDP-4-dehydro-6-deoxy-D-glucose 3,5-epimerase | dTDP-4-dehydro-6-deoxy-α-D-glucopyranose → dTDP-4-dehydro-β-L-rhamnose | cytosol | - | c2570 | -

Genes: c2570, c4708, c4709, c2489